Transport in Saccharomyces cerevisiae S288C (part 13 of 13)
Subsystem of pcYeast (hongzhonglu/Unified_Yeast_GEMs_Database), a genome-scale metabolic model of Saccharomyces cerevisiae S288C. It holds 3563 reactions and 167 genes.
The model file names no subsystems; reactions are grouped by the subsystem or pathway that their identifiers have in BiGG, VMH, KEGG or MetaCyc, so a group may be only a fragment of its pathway.

3335. r_3825_forward
   phosphatidylethanolamine (1-16:0, 2-18:1) [Golgi membrane] -> phosphatidylethanolamine (1-16:0, 2-18:1) [endoplasmic reticulum membrane]

3336. r_3857_reverse
   phosphatidylethanolamine (1-16:0, 2-18:1) [endoplasmic reticulum membrane] -> phosphatidylethanolamine (1-16:0, 2-18:1) [vacuolar membrane]

3337. r_3857_forward
   phosphatidylethanolamine (1-16:0, 2-18:1) [vacuolar membrane] -> phosphatidylethanolamine (1-16:0, 2-18:1) [endoplasmic reticulum membrane]

3338. r_3889_forward
   phosphatidylethanolamine (1-16:0, 2-18:1) [endoplasmic reticulum membrane] -> phosphatidylethanolamine (1-16:0, 2-18:1) [cell envelope]

3339. r_3889_reverse
   phosphatidylethanolamine (1-16:0, 2-18:1) [cell envelope] -> phosphatidylethanolamine (1-16:0, 2-18:1) [endoplasmic reticulum membrane]

3340. r_3744_forward
   phosphatidylethanolamine (1-16:1, 2-18:1) [endoplasmic reticulum membrane] -> phosphatidylethanolamine (1-16:1, 2-18:1) [lipid particle]

3341. r_3744_reverse
   phosphatidylethanolamine (1-16:1, 2-18:1) [lipid particle] -> phosphatidylethanolamine (1-16:1, 2-18:1) [endoplasmic reticulum membrane]

3342. r_3778_reverse
   phosphatidylethanolamine (1-16:1, 2-18:1) [endoplasmic reticulum membrane] -> phosphatidylethanolamine (1-16:1, 2-18:1) [mitochondrial membrane]

3343. r_3778_forward
   phosphatidylethanolamine (1-16:1, 2-18:1) [mitochondrial membrane] -> phosphatidylethanolamine (1-16:1, 2-18:1) [endoplasmic reticulum membrane]

3344. r_3826_reverse
   phosphatidylethanolamine (1-16:1, 2-18:1) [endoplasmic reticulum membrane] -> phosphatidylethanolamine (1-16:1, 2-18:1) [Golgi membrane]

3345. r_3826_forward
   phosphatidylethanolamine (1-16:1, 2-18:1) [Golgi membrane] -> phosphatidylethanolamine (1-16:1, 2-18:1) [endoplasmic reticulum membrane]

3346. r_3858_reverse
   phosphatidylethanolamine (1-16:1, 2-18:1) [endoplasmic reticulum membrane] -> phosphatidylethanolamine (1-16:1, 2-18:1) [vacuolar membrane]

3347. r_3858_forward
   phosphatidylethanolamine (1-16:1, 2-18:1) [vacuolar membrane] -> phosphatidylethanolamine (1-16:1, 2-18:1) [endoplasmic reticulum membrane]

3348. r_3890_forward
   phosphatidylethanolamine (1-16:1, 2-18:1) [endoplasmic reticulum membrane] -> phosphatidylethanolamine (1-16:1, 2-18:1) [cell envelope]

3349. r_3890_reverse
   phosphatidylethanolamine (1-16:1, 2-18:1) [cell envelope] -> phosphatidylethanolamine (1-16:1, 2-18:1) [endoplasmic reticulum membrane]

3350. r_3745_forward
   phosphatidylethanolamine (1-18:0, 2-18:1) [endoplasmic reticulum membrane] -> phosphatidylethanolamine (1-18:0, 2-18:1) [lipid particle]

3351. r_3745_reverse
   phosphatidylethanolamine (1-18:0, 2-18:1) [lipid particle] -> phosphatidylethanolamine (1-18:0, 2-18:1) [endoplasmic reticulum membrane]

3352. r_3779_reverse
   phosphatidylethanolamine (1-18:0, 2-18:1) [endoplasmic reticulum membrane] -> phosphatidylethanolamine (1-18:0, 2-18:1) [mitochondrial membrane]

3353. r_3779_forward
   phosphatidylethanolamine (1-18:0, 2-18:1) [mitochondrial membrane] -> phosphatidylethanolamine (1-18:0, 2-18:1) [endoplasmic reticulum membrane]

3354. r_3827_reverse
   phosphatidylethanolamine (1-18:0, 2-18:1) [endoplasmic reticulum membrane] -> phosphatidylethanolamine (1-18:0, 2-18:1) [Golgi membrane]

3355. r_3827_forward
   phosphatidylethanolamine (1-18:0, 2-18:1) [Golgi membrane] -> phosphatidylethanolamine (1-18:0, 2-18:1) [endoplasmic reticulum membrane]

3356. r_3859_reverse
   phosphatidylethanolamine (1-18:0, 2-18:1) [endoplasmic reticulum membrane] -> phosphatidylethanolamine (1-18:0, 2-18:1) [vacuolar membrane]

3357. r_3859_forward
   phosphatidylethanolamine (1-18:0, 2-18:1) [vacuolar membrane] -> phosphatidylethanolamine (1-18:0, 2-18:1) [endoplasmic reticulum membrane]

3358. r_3891_forward
   phosphatidylethanolamine (1-18:0, 2-18:1) [endoplasmic reticulum membrane] -> phosphatidylethanolamine (1-18:0, 2-18:1) [cell envelope]

3359. r_3891_reverse
   phosphatidylethanolamine (1-18:0, 2-18:1) [cell envelope] -> phosphatidylethanolamine (1-18:0, 2-18:1) [endoplasmic reticulum membrane]

3360. r_3746_forward
   phosphatidylethanolamine (1-18:1, 2-18:1) [endoplasmic reticulum membrane] -> phosphatidylethanolamine (1-18:1, 2-18:1) [lipid particle]

3361. r_3746_reverse
   phosphatidylethanolamine (1-18:1, 2-18:1) [lipid particle] -> phosphatidylethanolamine (1-18:1, 2-18:1) [endoplasmic reticulum membrane]

3362. r_3780_reverse
   phosphatidylethanolamine (1-18:1, 2-18:1) [endoplasmic reticulum membrane] -> phosphatidylethanolamine (1-18:1, 2-18:1) [mitochondrial membrane]

3363. r_3780_forward
   phosphatidylethanolamine (1-18:1, 2-18:1) [mitochondrial membrane] -> phosphatidylethanolamine (1-18:1, 2-18:1) [endoplasmic reticulum membrane]

3364. r_3828_reverse
   phosphatidylethanolamine (1-18:1, 2-18:1) [endoplasmic reticulum membrane] -> phosphatidylethanolamine (1-18:1, 2-18:1) [Golgi membrane]

3365. r_3828_forward
   phosphatidylethanolamine (1-18:1, 2-18:1) [Golgi membrane] -> phosphatidylethanolamine (1-18:1, 2-18:1) [endoplasmic reticulum membrane]

3366. r_3860_reverse
   phosphatidylethanolamine (1-18:1, 2-18:1) [endoplasmic reticulum membrane] -> phosphatidylethanolamine (1-18:1, 2-18:1) [vacuolar membrane]

3367. r_3860_forward
   phosphatidylethanolamine (1-18:1, 2-18:1) [vacuolar membrane] -> phosphatidylethanolamine (1-18:1, 2-18:1) [endoplasmic reticulum membrane]

3368. r_3892_forward
   phosphatidylethanolamine (1-18:1, 2-18:1) [endoplasmic reticulum membrane] -> phosphatidylethanolamine (1-18:1, 2-18:1) [cell envelope]

3369. r_3892_reverse
   phosphatidylethanolamine (1-18:1, 2-18:1) [cell envelope] -> phosphatidylethanolamine (1-18:1, 2-18:1) [endoplasmic reticulum membrane]

3370. r_3747_forward
   1-acylglycerophosphocholine (16:0) [endoplasmic reticulum membrane] -> 1-acylglycerophosphocholine (16:0) [lipid particle]

3371. r_3747_reverse
   1-acylglycerophosphocholine (16:0) [lipid particle] -> 1-acylglycerophosphocholine (16:0) [endoplasmic reticulum membrane]

3372. r_3748_forward
   1-acylglycerophosphocholine (16:1) [endoplasmic reticulum membrane] -> 1-acylglycerophosphocholine (16:1) [lipid particle]

3373. r_3748_reverse
   1-acylglycerophosphocholine (16:1) [lipid particle] -> 1-acylglycerophosphocholine (16:1) [endoplasmic reticulum membrane]

3374. r_3749_forward
   1-acylglycerophosphocholine (18:0) [endoplasmic reticulum membrane] -> 1-acylglycerophosphocholine (18:0) [lipid particle]

3375. r_3749_reverse
   1-acylglycerophosphocholine (18:0) [lipid particle] -> 1-acylglycerophosphocholine (18:0) [endoplasmic reticulum membrane]

3376. r_3750_forward
   1-acylglycerophosphocholine (18:1) [endoplasmic reticulum membrane] -> 1-acylglycerophosphocholine (18:1) [lipid particle]

3377. r_3750_reverse
   1-acylglycerophosphocholine (18:1) [lipid particle] -> 1-acylglycerophosphocholine (18:1) [endoplasmic reticulum membrane]

3378. r_3751_forward
   1-acylglycerophosphoethanolamine (16:0) [endoplasmic reticulum membrane] -> 1-acylglycerophosphoethanolamine (16:0) [lipid particle]

3379. r_3751_reverse
   1-acylglycerophosphoethanolamine (16:0) [lipid particle] -> 1-acylglycerophosphoethanolamine (16:0) [endoplasmic reticulum membrane]

3380. r_3752_forward
   1-acylglycerophosphoethanolamine (16:1) [endoplasmic reticulum membrane] -> 1-acylglycerophosphoethanolamine (16:1) [lipid particle]

3381. r_3752_reverse
   1-acylglycerophosphoethanolamine (16:1) [lipid particle] -> 1-acylglycerophosphoethanolamine (16:1) [endoplasmic reticulum membrane]

3382. r_3753_forward
   1-acylglycerophosphoethanolamine (18:0) [endoplasmic reticulum membrane] -> 1-acylglycerophosphoethanolamine (18:0) [lipid particle]

3383. r_3753_reverse
   1-acylglycerophosphoethanolamine (18:0) [lipid particle] -> 1-acylglycerophosphoethanolamine (18:0) [endoplasmic reticulum membrane]

3384. r_3754_forward
   1-acylglycerophosphoethanolamine (18:1) [endoplasmic reticulum membrane] -> 1-acylglycerophosphoethanolamine (18:1) [lipid particle]

3385. r_3754_reverse
   1-acylglycerophosphoethanolamine (18:1) [lipid particle] -> 1-acylglycerophosphoethanolamine (18:1) [endoplasmic reticulum membrane]

3386. r_3755_forward
   phosphatidate (1-16:0, 2-18:1) [lipid particle] -> phosphatidate (1-16:0, 2-18:1) [endoplasmic reticulum membrane]

3387. r_3755_reverse
   phosphatidate (1-16:0, 2-18:1) [endoplasmic reticulum membrane] -> phosphatidate (1-16:0, 2-18:1) [lipid particle]

3388. r_3763_forward
   phosphatidate (1-16:0, 2-18:1) [endoplasmic reticulum membrane] -> phosphatidate (1-16:0, 2-18:1) [mitochondrial membrane]

3389. r_3763_reverse
   phosphatidate (1-16:0, 2-18:1) [mitochondrial membrane] -> phosphatidate (1-16:0, 2-18:1) [endoplasmic reticulum membrane]

3390. r_3801_forward
   phosphatidate (1-16:0, 2-18:1) [endoplasmic reticulum membrane] -> phosphatidate (1-16:0, 2-18:1) [Golgi membrane]

3391. r_3801_reverse
   phosphatidate (1-16:0, 2-18:1) [Golgi membrane] -> phosphatidate (1-16:0, 2-18:1) [endoplasmic reticulum membrane]

3392. r_3833_forward
   phosphatidate (1-16:0, 2-18:1) [endoplasmic reticulum membrane] -> phosphatidate (1-16:0, 2-18:1) [vacuolar membrane]

3393. r_3833_reverse
   phosphatidate (1-16:0, 2-18:1) [vacuolar membrane] -> phosphatidate (1-16:0, 2-18:1) [endoplasmic reticulum membrane]

3394. r_3907_reverse
   phosphatidate (1-16:0, 2-18:1) [endoplasmic reticulum membrane] -> phosphatidate (1-16:0, 2-18:1) [cell envelope]

3395. r_3907_forward
   phosphatidate (1-16:0, 2-18:1) [cell envelope] -> phosphatidate (1-16:0, 2-18:1) [endoplasmic reticulum membrane]

3396. r_3756_forward
   phosphatidate (1-16:1, 2-18:1) [lipid particle] -> phosphatidate (1-16:1, 2-18:1) [endoplasmic reticulum membrane]

3397. r_3756_reverse
   phosphatidate (1-16:1, 2-18:1) [endoplasmic reticulum membrane] -> phosphatidate (1-16:1, 2-18:1) [lipid particle]

3398. r_3764_forward
   phosphatidate (1-16:1, 2-18:1) [endoplasmic reticulum membrane] -> phosphatidate (1-16:1, 2-18:1) [mitochondrial membrane]

3399. r_3764_reverse
   phosphatidate (1-16:1, 2-18:1) [mitochondrial membrane] -> phosphatidate (1-16:1, 2-18:1) [endoplasmic reticulum membrane]

3400. r_3802_forward
   phosphatidate (1-16:1, 2-18:1) [endoplasmic reticulum membrane] -> phosphatidate (1-16:1, 2-18:1) [Golgi membrane]

3401. r_3802_reverse
   phosphatidate (1-16:1, 2-18:1) [Golgi membrane] -> phosphatidate (1-16:1, 2-18:1) [endoplasmic reticulum membrane]

3402. r_3834_forward
   phosphatidate (1-16:1, 2-18:1) [endoplasmic reticulum membrane] -> phosphatidate (1-16:1, 2-18:1) [vacuolar membrane]

3403. r_3834_reverse
   phosphatidate (1-16:1, 2-18:1) [vacuolar membrane] -> phosphatidate (1-16:1, 2-18:1) [endoplasmic reticulum membrane]

3404. r_3908_reverse
   phosphatidate (1-16:1, 2-18:1) [endoplasmic reticulum membrane] -> phosphatidate (1-16:1, 2-18:1) [cell envelope]

3405. r_3908_forward
   phosphatidate (1-16:1, 2-18:1) [cell envelope] -> phosphatidate (1-16:1, 2-18:1) [endoplasmic reticulum membrane]

3406. r_3757_forward
   phosphatidate (1-18:0, 2-18:1) [lipid particle] -> phosphatidate (1-18:0, 2-18:1) [endoplasmic reticulum membrane]

3407. r_3757_reverse
   phosphatidate (1-18:0, 2-18:1) [endoplasmic reticulum membrane] -> phosphatidate (1-18:0, 2-18:1) [lipid particle]

3408. r_3803_forward
   phosphatidate (1-18:0, 2-18:1) [endoplasmic reticulum membrane] -> phosphatidate (1-18:0, 2-18:1) [Golgi membrane]

3409. r_3803_reverse
   phosphatidate (1-18:0, 2-18:1) [Golgi membrane] -> phosphatidate (1-18:0, 2-18:1) [endoplasmic reticulum membrane]

3410. r_3835_forward
   phosphatidate (1-18:0, 2-18:1) [endoplasmic reticulum membrane] -> phosphatidate (1-18:0, 2-18:1) [vacuolar membrane]

3411. r_3835_reverse
   phosphatidate (1-18:0, 2-18:1) [vacuolar membrane] -> phosphatidate (1-18:0, 2-18:1) [endoplasmic reticulum membrane]

3412. r_3909_reverse
   phosphatidate (1-18:0, 2-18:1) [endoplasmic reticulum membrane] -> phosphatidate (1-18:0, 2-18:1) [cell envelope]

3413. r_3909_forward
   phosphatidate (1-18:0, 2-18:1) [cell envelope] -> phosphatidate (1-18:0, 2-18:1) [endoplasmic reticulum membrane]

3414. r_3758_forward
   phosphatidate (1-18:1, 2-18:1) [lipid particle] -> phosphatidate (1-18:1, 2-18:1) [endoplasmic reticulum membrane]

3415. r_3758_reverse
   phosphatidate (1-18:1, 2-18:1) [endoplasmic reticulum membrane] -> phosphatidate (1-18:1, 2-18:1) [lipid particle]

3416. r_3804_forward
   phosphatidate (1-18:1, 2-18:1) [endoplasmic reticulum membrane] -> phosphatidate (1-18:1, 2-18:1) [Golgi membrane]

3417. r_3804_reverse
   phosphatidate (1-18:1, 2-18:1) [Golgi membrane] -> phosphatidate (1-18:1, 2-18:1) [endoplasmic reticulum membrane]

3418. r_3836_forward
   phosphatidate (1-18:1, 2-18:1) [endoplasmic reticulum membrane] -> phosphatidate (1-18:1, 2-18:1) [vacuolar membrane]

3419. r_3836_reverse
   phosphatidate (1-18:1, 2-18:1) [vacuolar membrane] -> phosphatidate (1-18:1, 2-18:1) [endoplasmic reticulum membrane]

3420. r_3910_reverse
   phosphatidate (1-18:1, 2-18:1) [endoplasmic reticulum membrane] -> phosphatidate (1-18:1, 2-18:1) [cell envelope]

3421. r_3910_forward
   phosphatidate (1-18:1, 2-18:1) [cell envelope] -> phosphatidate (1-18:1, 2-18:1) [endoplasmic reticulum membrane]

3422. r_3759_forward
   phosphatidate (1-16:0, 2-16:1) [endoplasmic reticulum membrane] -> phosphatidate (1-16:0, 2-16:1) [mitochondrial membrane]

3423. r_3759_reverse
   phosphatidate (1-16:0, 2-16:1) [mitochondrial membrane] -> phosphatidate (1-16:0, 2-16:1) [endoplasmic reticulum membrane]

3424. r_3797_forward
   phosphatidate (1-16:0, 2-16:1) [endoplasmic reticulum membrane] -> phosphatidate (1-16:0, 2-16:1) [Golgi membrane]

3425. r_3797_reverse
   phosphatidate (1-16:0, 2-16:1) [Golgi membrane] -> phosphatidate (1-16:0, 2-16:1) [endoplasmic reticulum membrane]

3426. r_3829_forward
   phosphatidate (1-16:0, 2-16:1) [endoplasmic reticulum membrane] -> phosphatidate (1-16:0, 2-16:1) [vacuolar membrane]

3427. r_3829_reverse
   phosphatidate (1-16:0, 2-16:1) [vacuolar membrane] -> phosphatidate (1-16:0, 2-16:1) [endoplasmic reticulum membrane]

3428. r_3903_reverse
   phosphatidate (1-16:0, 2-16:1) [endoplasmic reticulum membrane] -> phosphatidate (1-16:0, 2-16:1) [cell envelope]

3429. r_3903_forward
   phosphatidate (1-16:0, 2-16:1) [cell envelope] -> phosphatidate (1-16:0, 2-16:1) [endoplasmic reticulum membrane]

3430. r_3760_forward
   phosphatidate (1-16:1, 2-16:1) [endoplasmic reticulum membrane] -> phosphatidate (1-16:1, 2-16:1) [mitochondrial membrane]

3431. r_3760_reverse
   phosphatidate (1-16:1, 2-16:1) [mitochondrial membrane] -> phosphatidate (1-16:1, 2-16:1) [endoplasmic reticulum membrane]

3432. r_3798_forward
   phosphatidate (1-16:1, 2-16:1) [endoplasmic reticulum membrane] -> phosphatidate (1-16:1, 2-16:1) [Golgi membrane]

3433. r_3798_reverse
   phosphatidate (1-16:1, 2-16:1) [Golgi membrane] -> phosphatidate (1-16:1, 2-16:1) [endoplasmic reticulum membrane]

3434. r_3830_forward
   phosphatidate (1-16:1, 2-16:1) [endoplasmic reticulum membrane] -> phosphatidate (1-16:1, 2-16:1) [vacuolar membrane]

3435. r_3830_reverse
   phosphatidate (1-16:1, 2-16:1) [vacuolar membrane] -> phosphatidate (1-16:1, 2-16:1) [endoplasmic reticulum membrane]

3436. r_3904_reverse
   phosphatidate (1-16:1, 2-16:1) [endoplasmic reticulum membrane] -> phosphatidate (1-16:1, 2-16:1) [cell envelope]

3437. r_3904_forward
   phosphatidate (1-16:1, 2-16:1) [cell envelope] -> phosphatidate (1-16:1, 2-16:1) [endoplasmic reticulum membrane]

3438. r_3761_forward
   phosphatidate (1-18:0, 2-16:1) [endoplasmic reticulum membrane] -> phosphatidate (1-18:0, 2-16:1) [mitochondrial membrane]

3439. r_3761_reverse
   phosphatidate (1-18:0, 2-16:1) [mitochondrial membrane] -> phosphatidate (1-18:0, 2-16:1) [endoplasmic reticulum membrane]

3440. r_3799_forward
   phosphatidate (1-18:0, 2-16:1) [endoplasmic reticulum membrane] -> phosphatidate (1-18:0, 2-16:1) [Golgi membrane]

3441. r_3799_reverse
   phosphatidate (1-18:0, 2-16:1) [Golgi membrane] -> phosphatidate (1-18:0, 2-16:1) [endoplasmic reticulum membrane]

3442. r_3831_forward
   phosphatidate (1-18:0, 2-16:1) [endoplasmic reticulum membrane] -> phosphatidate (1-18:0, 2-16:1) [vacuolar membrane]

3443. r_3831_reverse
   phosphatidate (1-18:0, 2-16:1) [vacuolar membrane] -> phosphatidate (1-18:0, 2-16:1) [endoplasmic reticulum membrane]

3444. r_3905_reverse
   phosphatidate (1-18:0, 2-16:1) [endoplasmic reticulum membrane] -> phosphatidate (1-18:0, 2-16:1) [cell envelope]

3445. r_3905_forward
   phosphatidate (1-18:0, 2-16:1) [cell envelope] -> phosphatidate (1-18:0, 2-16:1) [endoplasmic reticulum membrane]

3446. r_3762_forward
   phosphatidate (1-18:1, 2-16:1) [endoplasmic reticulum membrane] -> phosphatidate (1-18:1, 2-16:1) [mitochondrial membrane]

3447. r_3762_reverse
   phosphatidate (1-18:1, 2-16:1) [mitochondrial membrane] -> phosphatidate (1-18:1, 2-16:1) [endoplasmic reticulum membrane]

3448. r_3800_forward
   phosphatidate (1-18:1, 2-16:1) [endoplasmic reticulum membrane] -> phosphatidate (1-18:1, 2-16:1) [Golgi membrane]

3449. r_3800_reverse
   phosphatidate (1-18:1, 2-16:1) [Golgi membrane] -> phosphatidate (1-18:1, 2-16:1) [endoplasmic reticulum membrane]

3450. r_3832_forward
   phosphatidate (1-18:1, 2-16:1) [endoplasmic reticulum membrane] -> phosphatidate (1-18:1, 2-16:1) [vacuolar membrane]

3451. r_3832_reverse
   phosphatidate (1-18:1, 2-16:1) [vacuolar membrane] -> phosphatidate (1-18:1, 2-16:1) [endoplasmic reticulum membrane]

3452. r_3906_reverse
   phosphatidate (1-18:1, 2-16:1) [endoplasmic reticulum membrane] -> phosphatidate (1-18:1, 2-16:1) [cell envelope]

3453. r_3906_forward
   phosphatidate (1-18:1, 2-16:1) [cell envelope] -> phosphatidate (1-18:1, 2-16:1) [endoplasmic reticulum membrane]

3454. r_3765_forward
   phosphatidyl-L-serine (1-16:0, 2-16:1) [endoplasmic reticulum membrane] -> phosphatidyl-L-serine (1-16:0, 2-16:1) [mitochondrial membrane]

3455. r_3765_reverse
   phosphatidyl-L-serine (1-16:0, 2-16:1) [mitochondrial membrane] -> phosphatidyl-L-serine (1-16:0, 2-16:1) [endoplasmic reticulum membrane]

3456. r_3813_forward
   phosphatidyl-L-serine (1-16:0, 2-16:1) [endoplasmic reticulum membrane] -> phosphatidyl-L-serine (1-16:0, 2-16:1) [Golgi membrane]

3457. r_3813_reverse
   phosphatidyl-L-serine (1-16:0, 2-16:1) [Golgi membrane] -> phosphatidyl-L-serine (1-16:0, 2-16:1) [endoplasmic reticulum membrane]

3458. r_3845_forward
   phosphatidyl-L-serine (1-16:0, 2-16:1) [endoplasmic reticulum membrane] -> phosphatidyl-L-serine (1-16:0, 2-16:1) [vacuolar membrane]

3459. r_3845_reverse
   phosphatidyl-L-serine (1-16:0, 2-16:1) [vacuolar membrane] -> phosphatidyl-L-serine (1-16:0, 2-16:1) [endoplasmic reticulum membrane]

3460. r_3893_forward
   phosphatidyl-L-serine (1-16:0, 2-16:1) [endoplasmic reticulum membrane] -> phosphatidyl-L-serine (1-16:0, 2-16:1) [cell envelope]

3461. r_3893_reverse
   phosphatidyl-L-serine (1-16:0, 2-16:1) [cell envelope] -> phosphatidyl-L-serine (1-16:0, 2-16:1) [endoplasmic reticulum membrane]

3462. r_3766_forward
   phosphatidyl-L-serine (1-16:1, 2-16:1) [endoplasmic reticulum membrane] -> phosphatidyl-L-serine (1-16:1, 2-16:1) [mitochondrial membrane]

3463. r_3766_reverse
   phosphatidyl-L-serine (1-16:1, 2-16:1) [mitochondrial membrane] -> phosphatidyl-L-serine (1-16:1, 2-16:1) [endoplasmic reticulum membrane]

3464. r_3814_forward
   phosphatidyl-L-serine (1-16:1, 2-16:1) [endoplasmic reticulum membrane] -> phosphatidyl-L-serine (1-16:1, 2-16:1) [Golgi membrane]

3465. r_3814_reverse
   phosphatidyl-L-serine (1-16:1, 2-16:1) [Golgi membrane] -> phosphatidyl-L-serine (1-16:1, 2-16:1) [endoplasmic reticulum membrane]

3466. r_3846_forward
   phosphatidyl-L-serine (1-16:1, 2-16:1) [endoplasmic reticulum membrane] -> phosphatidyl-L-serine (1-16:1, 2-16:1) [vacuolar membrane]

3467. r_3846_reverse
   phosphatidyl-L-serine (1-16:1, 2-16:1) [vacuolar membrane] -> phosphatidyl-L-serine (1-16:1, 2-16:1) [endoplasmic reticulum membrane]

3468. r_3894_forward
   phosphatidyl-L-serine (1-16:1, 2-16:1) [endoplasmic reticulum membrane] -> phosphatidyl-L-serine (1-16:1, 2-16:1) [cell envelope]

3469. r_3894_reverse
   phosphatidyl-L-serine (1-16:1, 2-16:1) [cell envelope] -> phosphatidyl-L-serine (1-16:1, 2-16:1) [endoplasmic reticulum membrane]

3470. r_3767_forward
   phosphatidyl-L-serine (1-18:0, 2-16:1) [endoplasmic reticulum membrane] -> phosphatidyl-L-serine (1-18:0, 2-16:1) [mitochondrial membrane]

3471. r_3767_reverse
   phosphatidyl-L-serine (1-18:0, 2-16:1) [mitochondrial membrane] -> phosphatidyl-L-serine (1-18:0, 2-16:1) [endoplasmic reticulum membrane]

3472. r_3815_forward
   phosphatidyl-L-serine (1-18:0, 2-16:1) [endoplasmic reticulum membrane] -> phosphatidyl-L-serine (1-18:0, 2-16:1) [Golgi membrane]

3473. r_3815_reverse
   phosphatidyl-L-serine (1-18:0, 2-16:1) [Golgi membrane] -> phosphatidyl-L-serine (1-18:0, 2-16:1) [endoplasmic reticulum membrane]

3474. r_3847_forward
   phosphatidyl-L-serine (1-18:0, 2-16:1) [endoplasmic reticulum membrane] -> phosphatidyl-L-serine (1-18:0, 2-16:1) [vacuolar membrane]

3475. r_3847_reverse
   phosphatidyl-L-serine (1-18:0, 2-16:1) [vacuolar membrane] -> phosphatidyl-L-serine (1-18:0, 2-16:1) [endoplasmic reticulum membrane]

3476. r_3895_forward
   phosphatidyl-L-serine (1-18:0, 2-16:1) [endoplasmic reticulum membrane] -> phosphatidyl-L-serine (1-18:0, 2-16:1) [cell envelope]

3477. r_3895_reverse
   phosphatidyl-L-serine (1-18:0, 2-16:1) [cell envelope] -> phosphatidyl-L-serine (1-18:0, 2-16:1) [endoplasmic reticulum membrane]

3478. r_3768_forward
   phosphatidyl-L-serine (1-18:1, 2-16:1) [endoplasmic reticulum membrane] -> phosphatidyl-L-serine (1-18:1, 2-16:1) [mitochondrial membrane]

3479. r_3768_reverse
   phosphatidyl-L-serine (1-18:1, 2-16:1) [mitochondrial membrane] -> phosphatidyl-L-serine (1-18:1, 2-16:1) [endoplasmic reticulum membrane]

3480. r_3816_forward
   phosphatidyl-L-serine (1-18:1, 2-16:1) [endoplasmic reticulum membrane] -> phosphatidyl-L-serine (1-18:1, 2-16:1) [Golgi membrane]

3481. r_3816_reverse
   phosphatidyl-L-serine (1-18:1, 2-16:1) [Golgi membrane] -> phosphatidyl-L-serine (1-18:1, 2-16:1) [endoplasmic reticulum membrane]

3482. r_3848_forward
   phosphatidyl-L-serine (1-18:1, 2-16:1) [endoplasmic reticulum membrane] -> phosphatidyl-L-serine (1-18:1, 2-16:1) [vacuolar membrane]

3483. r_3848_reverse
   phosphatidyl-L-serine (1-18:1, 2-16:1) [vacuolar membrane] -> phosphatidyl-L-serine (1-18:1, 2-16:1) [endoplasmic reticulum membrane]

3484. r_3896_forward
   phosphatidyl-L-serine (1-18:1, 2-16:1) [endoplasmic reticulum membrane] -> phosphatidyl-L-serine (1-18:1, 2-16:1) [cell envelope]

3485. r_3896_reverse
   phosphatidyl-L-serine (1-18:1, 2-16:1) [cell envelope] -> phosphatidyl-L-serine (1-18:1, 2-16:1) [endoplasmic reticulum membrane]

3486. r_3769_forward
   phosphatidyl-L-serine (1-16:0, 2-18:1) [endoplasmic reticulum membrane] -> phosphatidyl-L-serine (1-16:0, 2-18:1) [mitochondrial membrane]

3487. r_3769_reverse
   phosphatidyl-L-serine (1-16:0, 2-18:1) [mitochondrial membrane] -> phosphatidyl-L-serine (1-16:0, 2-18:1) [endoplasmic reticulum membrane]

3488. r_3817_forward
   phosphatidyl-L-serine (1-16:0, 2-18:1) [endoplasmic reticulum membrane] -> phosphatidyl-L-serine (1-16:0, 2-18:1) [Golgi membrane]

3489. r_3817_reverse
   phosphatidyl-L-serine (1-16:0, 2-18:1) [Golgi membrane] -> phosphatidyl-L-serine (1-16:0, 2-18:1) [endoplasmic reticulum membrane]

3490. r_3849_forward
   phosphatidyl-L-serine (1-16:0, 2-18:1) [endoplasmic reticulum membrane] -> phosphatidyl-L-serine (1-16:0, 2-18:1) [vacuolar membrane]

3491. r_3849_reverse
   phosphatidyl-L-serine (1-16:0, 2-18:1) [vacuolar membrane] -> phosphatidyl-L-serine (1-16:0, 2-18:1) [endoplasmic reticulum membrane]

3492. r_3897_forward
   phosphatidyl-L-serine (1-16:0, 2-18:1) [endoplasmic reticulum membrane] -> phosphatidyl-L-serine (1-16:0, 2-18:1) [cell envelope]

3493. r_3897_reverse
   phosphatidyl-L-serine (1-16:0, 2-18:1) [cell envelope] -> phosphatidyl-L-serine (1-16:0, 2-18:1) [endoplasmic reticulum membrane]

3494. r_3770_forward
   phosphatidyl-L-serine (1-16:1, 2-18:1) [endoplasmic reticulum membrane] -> phosphatidyl-L-serine (1-16:1, 2-18:1) [mitochondrial membrane]

3495. r_3770_reverse
   phosphatidyl-L-serine (1-16:1, 2-18:1) [mitochondrial membrane] -> phosphatidyl-L-serine (1-16:1, 2-18:1) [endoplasmic reticulum membrane]

3496. r_3818_forward
   phosphatidyl-L-serine (1-16:1, 2-18:1) [endoplasmic reticulum membrane] -> phosphatidyl-L-serine (1-16:1, 2-18:1) [Golgi membrane]

3497. r_3818_reverse
   phosphatidyl-L-serine (1-16:1, 2-18:1) [Golgi membrane] -> phosphatidyl-L-serine (1-16:1, 2-18:1) [endoplasmic reticulum membrane]

3498. r_3850_forward
   phosphatidyl-L-serine (1-16:1, 2-18:1) [endoplasmic reticulum membrane] -> phosphatidyl-L-serine (1-16:1, 2-18:1) [vacuolar membrane]

3499. r_3850_reverse
   phosphatidyl-L-serine (1-16:1, 2-18:1) [vacuolar membrane] -> phosphatidyl-L-serine (1-16:1, 2-18:1) [endoplasmic reticulum membrane]

3500. r_3898_forward
   phosphatidyl-L-serine (1-16:1, 2-18:1) [endoplasmic reticulum membrane] -> phosphatidyl-L-serine (1-16:1, 2-18:1) [cell envelope]

3501. r_3898_reverse
   phosphatidyl-L-serine (1-16:1, 2-18:1) [cell envelope] -> phosphatidyl-L-serine (1-16:1, 2-18:1) [endoplasmic reticulum membrane]

3502. r_3771_forward
   phosphatidyl-L-serine (1-18:0, 2-18:1) [endoplasmic reticulum membrane] -> phosphatidyl-L-serine (1-18:0, 2-18:1) [mitochondrial membrane]

3503. r_3771_reverse
   phosphatidyl-L-serine (1-18:0, 2-18:1) [mitochondrial membrane] -> phosphatidyl-L-serine (1-18:0, 2-18:1) [endoplasmic reticulum membrane]

3504. r_3819_forward
   phosphatidyl-L-serine (1-18:0, 2-18:1) [endoplasmic reticulum membrane] -> phosphatidyl-L-serine (1-18:0, 2-18:1) [Golgi membrane]

3505. r_3819_reverse
   phosphatidyl-L-serine (1-18:0, 2-18:1) [Golgi membrane] -> phosphatidyl-L-serine (1-18:0, 2-18:1) [endoplasmic reticulum membrane]

3506. r_3851_forward
   phosphatidyl-L-serine (1-18:0, 2-18:1) [endoplasmic reticulum membrane] -> phosphatidyl-L-serine (1-18:0, 2-18:1) [vacuolar membrane]

3507. r_3851_reverse
   phosphatidyl-L-serine (1-18:0, 2-18:1) [vacuolar membrane] -> phosphatidyl-L-serine (1-18:0, 2-18:1) [endoplasmic reticulum membrane]

3508. r_3899_forward
   phosphatidyl-L-serine (1-18:0, 2-18:1) [endoplasmic reticulum membrane] -> phosphatidyl-L-serine (1-18:0, 2-18:1) [cell envelope]

3509. r_3899_reverse
   phosphatidyl-L-serine (1-18:0, 2-18:1) [cell envelope] -> phosphatidyl-L-serine (1-18:0, 2-18:1) [endoplasmic reticulum membrane]

3510. r_3772_forward
   phosphatidyl-L-serine (1-18:1, 2-18:1) [endoplasmic reticulum membrane] -> phosphatidyl-L-serine (1-18:1, 2-18:1) [mitochondrial membrane]

3511. r_3772_reverse
   phosphatidyl-L-serine (1-18:1, 2-18:1) [mitochondrial membrane] -> phosphatidyl-L-serine (1-18:1, 2-18:1) [endoplasmic reticulum membrane]

3512. r_3820_forward
   phosphatidyl-L-serine (1-18:1, 2-18:1) [endoplasmic reticulum membrane] -> phosphatidyl-L-serine (1-18:1, 2-18:1) [Golgi membrane]

3513. r_3820_reverse
   phosphatidyl-L-serine (1-18:1, 2-18:1) [Golgi membrane] -> phosphatidyl-L-serine (1-18:1, 2-18:1) [endoplasmic reticulum membrane]

3514. r_3852_forward
   phosphatidyl-L-serine (1-18:1, 2-18:1) [endoplasmic reticulum membrane] -> phosphatidyl-L-serine (1-18:1, 2-18:1) [vacuolar membrane]

3515. r_3852_reverse
   phosphatidyl-L-serine (1-18:1, 2-18:1) [vacuolar membrane] -> phosphatidyl-L-serine (1-18:1, 2-18:1) [endoplasmic reticulum membrane]

3516. r_3900_forward
   phosphatidyl-L-serine (1-18:1, 2-18:1) [endoplasmic reticulum membrane] -> phosphatidyl-L-serine (1-18:1, 2-18:1) [cell envelope]

3517. r_3900_reverse
   phosphatidyl-L-serine (1-18:1, 2-18:1) [cell envelope] -> phosphatidyl-L-serine (1-18:1, 2-18:1) [endoplasmic reticulum membrane]

3518. r_3861_forward
   1-phosphatidyl-1D-myo-inositol 3-phosphate (1-16:0, 2-16:1) [vacuolar membrane] -> 1-phosphatidyl-1D-myo-inositol 3-phosphate (1-16:0, 2-16:1) [endoplasmic reticulum membrane]

3519. r_3861_reverse
   1-phosphatidyl-1D-myo-inositol 3-phosphate (1-16:0, 2-16:1) [endoplasmic reticulum membrane] -> 1-phosphatidyl-1D-myo-inositol 3-phosphate (1-16:0, 2-16:1) [vacuolar membrane]

3520. r_3941_forward
   1-phosphatidyl-1D-myo-inositol 3-phosphate (1-16:0, 2-16:1) [vacuolar membrane] -> 1-phosphatidyl-1D-myo-inositol 3-phosphate (1-16:0, 2-16:1) [Golgi membrane]

3521. r_3941_reverse
   1-phosphatidyl-1D-myo-inositol 3-phosphate (1-16:0, 2-16:1) [Golgi membrane] -> 1-phosphatidyl-1D-myo-inositol 3-phosphate (1-16:0, 2-16:1) [vacuolar membrane]

3522. r_3862_forward
   1-phosphatidyl-1D-myo-inositol 3-phosphate (1-16:1, 2-16:1) [vacuolar membrane] -> 1-phosphatidyl-1D-myo-inositol 3-phosphate (1-16:1, 2-16:1) [endoplasmic reticulum membrane]

3523. r_3862_reverse
   1-phosphatidyl-1D-myo-inositol 3-phosphate (1-16:1, 2-16:1) [endoplasmic reticulum membrane] -> 1-phosphatidyl-1D-myo-inositol 3-phosphate (1-16:1, 2-16:1) [vacuolar membrane]

3524. r_3942_forward
   1-phosphatidyl-1D-myo-inositol 3-phosphate (1-16:1, 2-16:1) [vacuolar membrane] -> 1-phosphatidyl-1D-myo-inositol 3-phosphate (1-16:1, 2-16:1) [Golgi membrane]

3525. r_3942_reverse
   1-phosphatidyl-1D-myo-inositol 3-phosphate (1-16:1, 2-16:1) [Golgi membrane] -> 1-phosphatidyl-1D-myo-inositol 3-phosphate (1-16:1, 2-16:1) [vacuolar membrane]

3526. r_3863_forward
   1-phosphatidyl-1D-myo-inositol 3-phosphate (1-18:0, 2-16:1) [vacuolar membrane] -> 1-phosphatidyl-1D-myo-inositol 3-phosphate (1-18:0, 2-16:1) [endoplasmic reticulum membrane]

3527. r_3863_reverse
   1-phosphatidyl-1D-myo-inositol 3-phosphate (1-18:0, 2-16:1) [endoplasmic reticulum membrane] -> 1-phosphatidyl-1D-myo-inositol 3-phosphate (1-18:0, 2-16:1) [vacuolar membrane]

3528. r_3943_forward
   1-phosphatidyl-1D-myo-inositol 3-phosphate (1-18:0, 2-16:1) [vacuolar membrane] -> 1-phosphatidyl-1D-myo-inositol 3-phosphate (1-18:0, 2-16:1) [Golgi membrane]

3529. r_3943_reverse
   1-phosphatidyl-1D-myo-inositol 3-phosphate (1-18:0, 2-16:1) [Golgi membrane] -> 1-phosphatidyl-1D-myo-inositol 3-phosphate (1-18:0, 2-16:1) [vacuolar membrane]

3530. r_3864_forward
   1-phosphatidyl-1D-myo-inositol 3-phosphate (1-18:1, 2-16:1) [vacuolar membrane] -> 1-phosphatidyl-1D-myo-inositol 3-phosphate (1-18:1, 2-16:1) [endoplasmic reticulum membrane]

3531. r_3864_reverse
   1-phosphatidyl-1D-myo-inositol 3-phosphate (1-18:1, 2-16:1) [endoplasmic reticulum membrane] -> 1-phosphatidyl-1D-myo-inositol 3-phosphate (1-18:1, 2-16:1) [vacuolar membrane]

3532. r_3944_forward
   1-phosphatidyl-1D-myo-inositol 3-phosphate (1-18:1, 2-16:1) [vacuolar membrane] -> 1-phosphatidyl-1D-myo-inositol 3-phosphate (1-18:1, 2-16:1) [Golgi membrane]

3533. r_3944_reverse
   1-phosphatidyl-1D-myo-inositol 3-phosphate (1-18:1, 2-16:1) [Golgi membrane] -> 1-phosphatidyl-1D-myo-inositol 3-phosphate (1-18:1, 2-16:1) [vacuolar membrane]

3534. r_3865_forward
   1-phosphatidyl-1D-myo-inositol 3-phosphate (1-16:0, 2-18:1) [vacuolar membrane] -> 1-phosphatidyl-1D-myo-inositol 3-phosphate (1-16:0, 2-18:1) [endoplasmic reticulum membrane]

3535. r_3865_reverse
   1-phosphatidyl-1D-myo-inositol 3-phosphate (1-16:0, 2-18:1) [endoplasmic reticulum membrane] -> 1-phosphatidyl-1D-myo-inositol 3-phosphate (1-16:0, 2-18:1) [vacuolar membrane]

3536. r_3945_forward
   1-phosphatidyl-1D-myo-inositol 3-phosphate (1-16:0, 2-18:1) [vacuolar membrane] -> 1-phosphatidyl-1D-myo-inositol 3-phosphate (1-16:0, 2-18:1) [Golgi membrane]

3537. r_3945_reverse
   1-phosphatidyl-1D-myo-inositol 3-phosphate (1-16:0, 2-18:1) [Golgi membrane] -> 1-phosphatidyl-1D-myo-inositol 3-phosphate (1-16:0, 2-18:1) [vacuolar membrane]

3538. r_3866_forward
   1-phosphatidyl-1D-myo-inositol 3-phosphate (1-16:1, 2-18:1) [vacuolar membrane] -> 1-phosphatidyl-1D-myo-inositol 3-phosphate (1-16:1, 2-18:1) [endoplasmic reticulum membrane]

3539. r_3866_reverse
   1-phosphatidyl-1D-myo-inositol 3-phosphate (1-16:1, 2-18:1) [endoplasmic reticulum membrane] -> 1-phosphatidyl-1D-myo-inositol 3-phosphate (1-16:1, 2-18:1) [vacuolar membrane]

3540. r_3946_forward
   1-phosphatidyl-1D-myo-inositol 3-phosphate (1-16:1, 2-18:1) [vacuolar membrane] -> 1-phosphatidyl-1D-myo-inositol 3-phosphate (1-16:1, 2-18:1) [Golgi membrane]

3541. r_3946_reverse
   1-phosphatidyl-1D-myo-inositol 3-phosphate (1-16:1, 2-18:1) [Golgi membrane] -> 1-phosphatidyl-1D-myo-inositol 3-phosphate (1-16:1, 2-18:1) [vacuolar membrane]

3542. r_3867_forward
   1-phosphatidyl-1D-myo-inositol 3-phosphate (1-18:0, 2-18:1) [vacuolar membrane] -> 1-phosphatidyl-1D-myo-inositol 3-phosphate (1-18:0, 2-18:1) [endoplasmic reticulum membrane]

3543. r_3867_reverse
   1-phosphatidyl-1D-myo-inositol 3-phosphate (1-18:0, 2-18:1) [endoplasmic reticulum membrane] -> 1-phosphatidyl-1D-myo-inositol 3-phosphate (1-18:0, 2-18:1) [vacuolar membrane]

3544. r_3947_forward
   1-phosphatidyl-1D-myo-inositol 3-phosphate (1-18:0, 2-18:1) [vacuolar membrane] -> 1-phosphatidyl-1D-myo-inositol 3-phosphate (1-18:0, 2-18:1) [Golgi membrane]

3545. r_3947_reverse
   1-phosphatidyl-1D-myo-inositol 3-phosphate (1-18:0, 2-18:1) [Golgi membrane] -> 1-phosphatidyl-1D-myo-inositol 3-phosphate (1-18:0, 2-18:1) [vacuolar membrane]

3546. r_3868_forward
   1-phosphatidyl-1D-myo-inositol 3-phosphate (1-18:1, 2-18:1) [vacuolar membrane] -> 1-phosphatidyl-1D-myo-inositol 3-phosphate (1-18:1, 2-18:1) [endoplasmic reticulum membrane]

3547. r_3868_reverse
   1-phosphatidyl-1D-myo-inositol 3-phosphate (1-18:1, 2-18:1) [endoplasmic reticulum membrane] -> 1-phosphatidyl-1D-myo-inositol 3-phosphate (1-18:1, 2-18:1) [vacuolar membrane]

3548. r_3948_forward
   1-phosphatidyl-1D-myo-inositol 3-phosphate (1-18:1, 2-18:1) [vacuolar membrane] -> 1-phosphatidyl-1D-myo-inositol 3-phosphate (1-18:1, 2-18:1) [Golgi membrane]

3549. r_3948_reverse
   1-phosphatidyl-1D-myo-inositol 3-phosphate (1-18:1, 2-18:1) [Golgi membrane] -> 1-phosphatidyl-1D-myo-inositol 3-phosphate (1-18:1, 2-18:1) [vacuolar membrane]

3550. r_3973_forward
   ergosterol ester [endoplasmic reticulum membrane] -> ergosterol ester [cytoplasm]

3551. r_3973_reverse
   ergosterol ester [cytoplasm] -> ergosterol ester [endoplasmic reticulum membrane]

3552. r_3987_forward
   phosphatidyl-L-serine [endoplasmic reticulum membrane] -> phosphatidyl-L-serine [cytoplasm]

3553. r_3987_reverse
   phosphatidyl-L-serine [cytoplasm] -> phosphatidyl-L-serine [endoplasmic reticulum membrane]

3554. r_3996_forward
   phosphatidylcholine [endoplasmic reticulum membrane] -> phosphatidylcholine [cytoplasm]

3555. r_3996_reverse
   phosphatidylcholine [cytoplasm] -> phosphatidylcholine [endoplasmic reticulum membrane]

3556. r_4005_forward
   phosphatidylethanolamine [endoplasmic reticulum membrane] -> phosphatidylethanolamine [cytoplasm]

3557. r_4005_reverse
   phosphatidylethanolamine [cytoplasm] -> phosphatidylethanolamine [endoplasmic reticulum membrane]

3558. r_4038_forward
   triglyceride [endoplasmic reticulum membrane] -> triglyceride [cytoplasm]

3559. r_4038_reverse
   triglyceride [cytoplasm] -> triglyceride [endoplasmic reticulum membrane]

3560. r_4040_forward
   heme a [mitochondrion] -> heme a [cytoplasm]

3561. r_4040_reverse
   heme a [cytoplasm] -> heme a [mitochondrion]

3562. UTP transporting into nucleus
   UTP [cytoplasm] -> UTP [nucleus]

3563. UTP transporting from nucleus
   UTP [nucleus] -> UTP [cytoplasm]